A KEGG organism pathway
Organism: Kitasatospora sp. NA04385 (Prokaryotes > Bacteria > Actinomycetota > Kitasatospora)
The steps and any description are KEGG's general ones. This genome's genes are matched to them by orthology.
Only part of this genome's gene assignments is listed here.

Reaction sequence 1:
1) D-Galactose <=> alpha-D-Galactose (R10619, EC 5.1.3.3). Catalysed by aldose 1-epimerase: HUT16_07345.
2) alpha-D-Galactose => alpha-D-Galactose 1-phosphate. ATP + alpha-D-Galactose <=> ADP + alpha-D-Galactose 1-phosphate (R01092, EC 2.7.1.6). Catalysed by galactokinase: galK (HUT16_28810).
3) alpha-D-Galactose 1-phosphate + UDP-glucose <=> UDP-alpha-D-galactose + D-Glucose 1-phosphate. UDP-glucose + alpha-D-Galactose 1-phosphate <=> D-Glucose 1-phosphate + UDP-alpha-D-galactose (R00955, EC 2.7.7.12). Catalysed by UDPglucose--hexose-1-phosphate uridylyltransferase: galT (HUT16_28805).
4) UDP-alpha-D-galactose <=> UDP-glucose. UDP-glucose <=> UDP-alpha-D-galactose (R00291, EC 5.1.3.2). Catalysed by UDP-glucose 4-epimerase: galE (HUT16_32985).

Further reactions:
- D-Galactonate => 2-Dehydro-3-deoxy-D-galactonate. D-Galactonate <=> 2-Dehydro-3-deoxy-D-galactonate + H2O (R03033, EC 4.2.1.6). Catalysed by galactonate dehydratase: dgoD (HUT16_00905).
- D-Tagatose 6-phosphate <=> D-Tagatose 1,6-bisphosphate. D-Tagatose 6-phosphate + ATP <=> D-Tagatose 1,6-bisphosphate + ADP (R03236, EC 2.7.1.11). Catalysed by ATP-dependent phosphofructokinase / diphosphate-dependent phosphofructokinase: HUT16_03440.
- alpha-D-Glucose <=> alpha-D-Glucose 6-phosphate. ATP + alpha-D-Glucose <=> ADP + alpha-D-Glucose 6-phosphate (R01786, EC 2.7.1.2). Catalysed by glucokinase: HUT16_09305, HUT16_20190, HUT16_30230.
- Galactan => D-Galactose. Galactan + H2O <=> D-Galactose + Galactan (R01105, EC 3.2.1.23). Catalysed by beta-galactosidase: HUT16_35615.
- Sucrose => D-Glucose + D-Fructose. Sucrose + H2O <=> D-Fructose + D-Glucose (R00801, EC 3.2.1.20). Catalysed by alpha-glucosidase: HUT16_07325.
- D-Glucose 1-phosphate <=> UDP-glucose. UTP + D-Glucose 1-phosphate <=> Diphosphate + UDP-glucose (R00289, EC 2.7.7.9). Catalysed by UTP--glucose-1-phosphate uridylyltransferase: galU (HUT16_21180).

This pathway is Galactose metabolism - Kitasatospora sp. NA04385.
KEGG pathway kis00052
Class: Metabolism > Carbohydrate metabolism

Modules complete in this genome:
- Galactose degradation, Leloir pathway, galactose => alpha-D-glucose-1P (M00632)
- UDP-Gal biosynthesis, Gal => UDP-Gal (M00554)
